mupirocin biosynthesis in an organism or community that the file does not name
Subsystem of C_comes_ATCC27758 (cumbof/muODE), a genome-scale metabolic model of an organism or community that the file does not name. It holds 3 reactions and 3 genes.

- Malonyl-CoA + ACP → CoA + Malonyl-acyl-carrierprotein- in the cytosol. Malonyl-CoA:[acyl-carrier-protein] S-malonyltransferase (EC 2.3.1.85, 2.3.1.86), encoded by NZ_DS499514_1_3 or NZ_DS499546_1_40.
- H+ + Malonyl-acyl-carrierprotein- → CO2 + Acetyl-ACP in the cytosol. malonyl-[acyl-carrier-protein] carboxy-lyase (EC 2.3.1.-, 2.3.1.41, 4.1.1.-), no gene assigned.
- Acetyl-CoA + dTDP-4-amino-4,6-dideoxy-D-galactose → H+ + CoA + dTDP-4-acetamido-4,6-dideoxy-D-galactose in the cytosol. dTDP-4-amino-4,6-dideoxy-D-glucose acetyltransferase (EC 4.6.1.12), encoded by NZ_DS499531_1_9 or NZ_DS499546_1_40.